De Novo Triacylglycerol Biosynthesis TG(i-22:0/a-13:0/i-21:0) (SMP0041983, PW042887)

Organism: Homo sapiens
Category: Metabolic

Reactions and transport
1. NADH + Dihydroxyacetone phosphate + Hydrogen Ion => NAD + Glycerol 3-phosphate; catalysed by Glycerol-3-phosphate dehydrogenase [NAD(+)], cytoplasmic (GPD1)
2. Isodocosanoyl-CoA + Glycerol 3-phosphate => Coenzyme A + LPA(i-22:0/0:0); catalysed by Glycerol-3-phosphate acyltransferase 1, mitochondrial (GPAM)
3. Anteisotridecanoyl-CoA + LPA(i-22:0/0:0) => Coenzyme A + PA(i-22:0/a-13:0); catalysed by 1-acyl-sn-glycerol-3-phosphate acyltransferase alpha (AGPAT1)
4. PA(i-22:0/a-13:0) + Water => DG(i-22:0/a-13:0/0:0) + Phosphate; catalysed by Phosphatidate phosphatase LPIN1 (LPIN1)
5. Isoheneicosanoyl-CoA + DG(i-22:0/a-13:0/0:0) => Coenzyme A + TG(i-22:0/a-13:0/i-21:0); catalysed by Diacylglycerol O-acyltransferase 1 (DGAT1)

Linked pathways
Glycolysis via Dihydroxyacetone phosphate

Proteins
Glycerol-3-phosphate acyltransferase 1, mitochondrial (GPAM, Q9HCL2); Glycerol-3-phosphate dehydrogenase [NAD(+)], cytoplasmic (GPD1, P21695); 1-acyl-sn-glycerol-3-phosphate acyltransferase alpha (AGPAT1, Q99943); Diacylglycerol O-acyltransferase 1 (DGAT1, O75907); Phosphatidate phosphatase LPIN1 (LPIN1, Q14693)

Metabolites
Anteisotridecanoyl-CoA; Coenzyme A; DG(i-22:0/a-13:0/0:0); Dihydroxyacetone phosphate; Glycerol 3-phosphate; Hydrogen Ion; Isodocosanoyl-CoA; Isoheneicosanoyl-CoA; LPA(i-22:0/0:0); NAD; NADH; PA(i-22:0/a-13:0); Phosphate; TG(i-22:0/a-13:0/i-21:0); Water

Description
A triglyceride (TG, triacylglycerol, TAG, or triacylglyceride) is an ester derived from glycerol and three fatty acids. Triglycerides are the main constituents of body fat in humans and other animals, as well as vegetable fat. They are also present in the blood to enable the bidirectional transference of adipose fat and blood glucose from the liver, and are a major component of human skin oils. (Wikipedia) De novo biosynthesis of triglycerides is also known as the phosphatidic acid pathway, and it is mainly associated with the liver and adipose tissue. All membrane-localized enzymes are coloured dark green in the image. First, dihydroxyacetone phosphate (or glycerone phosphate) from glycolysis is used by the cytosolic enzyme glycerol-3-phosphate dehydrogenase [NAD(+)] to synthesize sn-glycerol 3-phosphate. Second, the mitochondrial outer membrane enzyme glycerol-3-phosphate acyltransferase esterifies an acyl-group to the sn-1 position of sn-glycerol 3-phosphate to form 1-acyl-sn-glycerol 3-phosphate (lysophosphatidic acid or LPA). The next three steps are localized to the endoplasmic reticulum membrane. The enzyme 1-acyl-sn-glycerol-3-phosphate acyltransferase converts LPA into phosphatidic acid (1,2-diacyl-sn-glycerol 3-phosphate) by esterifying an acyl-group to the sn-2 position of the glycerol backbone. Next, magnesium-dependent phosphatidate phosphatase catalyzes the conversion of phosphatidic acid into diacylglycerol. Last, the enzyme diacylglycerol O-acyltransferase synthesizes triacylglycerol from diacylglycerol and a fatty acyl-CoA.

References
PMID 18238778, PMID 21873652, PMID 16214399, PMID 8944226, PMID 24549054, PMID 7772607, PMID 14702039, PMID 17974005